A KEGG organism pathway
Organism: Kosakonia sp. SMBL-WEM22 (Prokaryotes > Bacteria > Enterobacteria > Kosakonia)
Projected from a reference pathway through KEGG orthologs, so not all of it need apply to this organism.

[Interactions and regulation (reference wiring, genes placed by orthology)]
* Sulfate/Thiosulfate is linked to the complex of cysA + cysW + cysT + HF650_17160 [cysP] (relation type not given).
* Orthophosphate is linked to the complex of pstB + pstA + pstC + pstS (relation type not given).
* Nitrate/Nitrite/Cyanate is linked to the complex of HF650_11540 [nrtC] + ntrB + HF650_11550 [nrtA] (relation type not given).
* L-Lysine/L-Arginine/L-Ornithine is linked to the complex of argT + hisQ + HF650_16280 [hisM] + hisP (relation type not given).
* L-Glutamine is linked to the complex of glnQ + glnP + glnH (relation type not given).
* L-Histidine is linked to the complex of hisP + hisQ + HF650_16280 [hisM] + hisJ (relation type not given).
* Alkanesulfonate is linked to the complex of ssuB + ssuC + HF650_08675 [ssuA] (relation type not given).
* L-Arginine is linked to the complex of artP + artQ + artM + artJ (relation type not given).
* L-Glutamate/L-Aspartate is linked to the complex of HF650_07065 [gltL] + gltJ + gltK + HF650_07080 [gltI] (relation type not given).
* Spermidine/Putrescine is linked to the complex of potA + potB + potC + potD (relation type not given).
* Thiamine is linked to the complex of thiQ + thiP + HF650_04120 [thiB] (relation type not given).
* Fe3+ is linked to the complex of HF650_11260 [afuC]/HF650_18630 [afuC]/HF650_23235 [afuC] + HF650_11270 [afuB]/HF650_18635 [afuB]/HF650_23240 [afuB] + HF650_11265 [afuA]/HF650_18640 [afuA]/HF650_23245 [afuA] (relation type not given).
* Molybdate is linked to the complex of modF + modC + modB + modA/HF650_17420 [modA] (relation type not given).
* L-Cystine is linked to the complex of yecC + tcyL + tcyJ (relation type not given).
* L-Amino acid is linked to the complex of HF650_21540 [aapP] + HF650_21535 [aapM] + HF650_21530 [aapQ] + HF650_21525 [aapJ] (relation type not given).
* Lipoprotein is linked to the complex of lolD + lolC/lolE (relation type not given).
* Putrescine is linked to the complex of potI + potG + potF + potH (relation type not given).
* Lipopolysaccharide is linked to the complex of lptB + lptG + lptF (relation type not given).
* Maltose/Maltodextrin is linked to the complex of malK/HF650_15555 [malK] + malG + malF + malE (relation type not given).
* Betaine/Choline/L-Proline is linked to the complex of proV + proW + proX (relation type not given).
* Betaine/Choline/L-Proline is linked to the complex of osmV/HF650_15620 [opuA] + osmW group (osmW, osmY, HF650_15615 [opuBD], HF650_15625 [opuBD]) + osmX/HF650_15630 [opuC] (relation type not given).
* Galactose oligosaccharide/Cyclomaltodextrin/Maltodextrin is linked to the complex of malK/HF650_15555 [malK] + HF650_15540 [ganQ] + HF650_15545 [ganP] + HF650_15550 [cycB] (relation type not given).
* L-Valine/L-Leucine/L-Isoleucine is linked to the complex of livF + livG + HF650_22245 [livM] + livH + HF650_22260 [livK] (relation type not given).
* Mannitol/D-Sorbitol is linked to malK/HF650_15555 [malK] (relation type not given).
* D-Methionine is linked to the complex of metN/sfbB/HF650_19635 [metN] + metI/HF650_06125 [metI]/HF650_19630 [metI] + HF650_04725 [metQ]/HF650_06115 [metQ]/HF650_19625 [metQ] (relation type not given).
* Urea is linked to HF650_07575 [urtE] (relation type not given).
* Pectate/D-Galacturonate is linked to the complex of HF650_19585 [togA] + HF650_19580 [togN] + HF650_19575 [togM] + HF650_19590 [togB] (relation type not given).
* Oligopeptide is linked to the complex of oppF + HF650_12325 [oppD] + oppC + oppB + oppA/HF650_08810 [oppA]/HF650_12030 [oppA] (relation type not given).
* Dipeptide/Heme/5-Aminolevulinate is linked to the complex of dppF + dppD + dppC + dppB + HF650_01000 [dppA]/HF650_11660 [dppA]/HF650_11800 [dppA] (relation type not given).
* alpha,alpha-Trehalose/Maltose is linked to malK/HF650_15555 [malK] (relation type not given).
* Glutathione is linked to the complex of gsiA + gsiD + gsiC + gsiB (relation type not given).
* Nickel(2+) is linked to the complex of nikE + nikD + nikC + nikB + nikA (relation type not given).
* Phospholipid is linked to the complex of mlaF + mlaE + mlaC + mlaD + mlaB (relation type not given).
* Vitamin B12 is linked to the complex of btuD + btuC + btuF (relation type not given).
* Coelichelin/Fe-enterobactin is linked to the complex of fepB + fepD + fepC + fepG (relation type not given).
* Fe(III)hydroxamate is linked to the complex of fhuD + fhuB + fhuC/HF650_07895 [fhuC] (relation type not given).
* Zinc cation is linked to the complex of znuC + znuB + znuA (relation type not given).
* L-Arabinose is linked to the complex of HF650_14115 [araG] + araH + HF650_14120 [araF] (relation type not given).
* Methyl beta-D-galactoside is linked to the complex of mglA + mglC + mglB (relation type not given).
* D-Xylose is linked to the complex of HF650_00815 [xylG] + HF650_00810 [xylH] + xylF (relation type not given).
* AI-2/D-Ribose/D-Xylose is linked to the complex of rbsA/HF650_01895 [rbsA] + rbsC/HF650_01890 [rbsC] + rbsB/HF650_01885 [rbsB] (relation type not given).
* D-Galactofuranose is linked to the complex of HF650_02915 [ytfQ] + HF650_02920 [ytfR] + yjfF/HF650_02925 [ytfT] (relation type not given).
* D-Rhamnose is linked to the complex of HF650_23885 [rhaT] + HF650_23895 [rhaQ] + HF650_23890 [rhaP] + rhaS (relation type not given).
* sn-Glycerol 3-phosphate is linked to the complex of HF650_03445 [ugpC]/HF650_22210 [ugpC] + ugpE/HF650_03455 [ugpE] + ugpA/HF650_03460 [ugpA] + ugpB/HF650_03440 [ugpB] (relation type not given).

[Genes]
* HF650_17160: sulfate ABC transporter substrate-binding protein [K02048]
* HF650_23795: sulfate ABC transporter substrate-binding protein [K23163]
* cysT (HF650_17155): sulfate/thiosulfate ABC transporter permease CysT [K02046]
* cysW (HF650_17150): sulfate/thiosulfate ABC transporter permease CysW [K02047]
* cysA (HF650_17145): sulfate/thiosulfate ABC transporter ATP-binding protein CysA [K02045; EC 7.3.2.3]
* HF650_11550: ABC transporter substrate-binding protein [K15576]
* ntrB (HF650_11545): nitrate ABC transporter permease [K15577]
* HF650_11540: ABC transporter ATP-binding protein [K15578; EC 7.3.2.4]
* HF650_08675: sulfonate ABC transporter substrate-binding protein [K15553]
* ssuC (HF650_08665): aliphatic sulfonate ABC transporter permease SsuC [K15554]
* ssuB (HF650_08660): aliphatic sulfonates ABC transporter ATP-binding protein [K15555; EC 7.6.2.14]
* modA (HF650_07505): molybdate ABC transporter substrate-binding protein [K02020]
* HF650_17420: ABC transporter substrate-binding protein [K02020]
* modB (HF650_07510): molybdate ABC transporter permease subunit [K02018]
* modC (HF650_07515): molybdenum ABC transporter ATP-binding protein ModC [K02017; EC 7.3.2.5]
* modF (HF650_07490): molybdate ABC transporter ATP-binding protein ModF [K05776]
* HF650_11265: ABC transporter substrate-binding protein [K02012]
* HF650_18640: ABC transporter substrate-binding protein [K02012]
* HF650_23245: ABC transporter substrate-binding protein [K02012]
* HF650_11270: iron ABC transporter permease [K02011]
* HF650_18635: iron ABC transporter permease [K02011]
* HF650_23240: iron ABC transporter permease [K02011]
* HF650_11260: ABC transporter ATP-binding protein [K02010; EC 7.2.2.7]
* HF650_18630: ABC transporter ATP-binding protein [K02010; EC 7.2.2.7]
* HF650_23235: ABC transporter ATP-binding protein [K02010; EC 7.2.2.7]
* HF650_04120: thiamine ABC transporter substrate binding subunit [K02064]
* thiP (HF650_04115): thiamine/thiamine pyrophosphate ABC transporter permease ThiP [K02063]
* thiQ (HF650_04110): thiamine ABC transporter ATP-binding protein ThiQ [K02062; EC 7.6.2.15]
* potD (HF650_09555): spermidine/putrescine ABC transporter substrate-binding protein PotD [K11069]
* potC (HF650_09560): spermidine/putrescine ABC transporter permease PotC [K11070]
* potB (HF650_09565): spermidine/putrescine ABC transporter permease PotB [K11071]
* potA (HF650_09570): spermidine/putrescine ABC transporter ATP-binding protein PotA [K11072; EC 7.6.2.11]
* potF (HF650_08290): spermidine/putrescine ABC transporter substrate-binding protein PotF [K11073]
* potI (HF650_08305): putrescine ABC transporter permease PotI [K11074]
* potH (HF650_08300): putrescine ABC transporter permease PotH [K11075]
* potG (HF650_08295): putrescine ABC transporter ATP-binding subunit PotG [K11076; EC 7.6.2.16]
* proX (HF650_18780): glycine betaine/L-proline ABC transporter substrate-binding protein ProX [K02002]
* proW (HF650_18775): glycine betaine/L-proline ABC transporter permease ProW [K02001]
* proV (HF650_18770): glycine betaine/L-proline ABC transporter ATP-binding protein ProV [K02000; EC 7.6.2.9]
* osmX (HF650_10885): osmoprotectant ABC transporter substrate-binding protein OsmX [K05845]
* HF650_15630: ABC transporter substrate-binding protein [K05845]
* osmW (HF650_10880): osmoprotectant ABC transporter permease OsmW [K05846]
* osmY (HF650_10890): osmoprotectant ABC transporter permease OsmY [K05846]
* HF650_15615: ABC transporter permease [K05846]
* HF650_15625: ABC transporter permease [K05846]
* osmV (HF650_10875): osmoprotectant ABC transporter ATP-binding protein OsmV [K05847; EC 7.6.2.9]
* HF650_15620: ABC transporter ATP-binding protein [K05847; EC 7.6.2.9]
* malE (HF650_22760): maltose/maltodextrin ABC transporter substrate-binding protein MalE [K10108]
* malF (HF650_22765): maltose ABC transporter permease MalF [K10109]
* malG (HF650_22770): maltose ABC transporter permease MalG [K10110]
* HF650_15555: ABC transporter ATP-binding protein [K10111; EC 7.5.2.-]
* malK (HF650_22755): maltose/maltodextrin ABC transporter ATP-binding protein MalK [K10111; EC 7.5.2.-]
* HF650_15550: extracellular solute-binding protein [K15770]
* HF650_15545: sugar ABC transporter permease [K15771]
* HF650_15540: sugar ABC transporter permease [K15772]
* HF650_19590: carbohydrate ABC transporter substrate-binding protein [K10192]
* HF650_19575: sugar ABC transporter permease [K10193]
* HF650_19580: carbohydrate ABC transporter permease [K10194]
* HF650_19585: ABC transporter ATP-binding protein [K10195]
* mlaC (HF650_21215): phospholipid-binding protein MlaC [K07323]
* mlaD (HF650_21220): outer membrane lipid asymmetry maintenance protein MlaD [K02067]
* mlaE (HF650_21225): lipid asymmetry maintenance ABC transporter permease subunit MlaE [K02066]
* mlaB (HF650_21210): lipid asymmetry maintenance protein MlaB [K07122]
* mlaF (HF650_21230): phospholipid ABC transporter ATP-binding protein MlaF [K02065]
* rbsB (HF650_24100): ribose ABC transporter substrate-binding protein RbsB [K10439]
* HF650_01885: ABC transporter substrate-binding protein [K10439]
* rbsC (HF650_24105): ribose ABC transporter permease [K10440]
* HF650_01890: ribose ABC transporter permease [K10440]
* rbsA (HF650_24110): ribose ABC transporter ATP-binding protein RbsA [K10441; EC 7.5.2.7]
* HF650_01895: sugar ABC transporter ATP-binding protein [K10441; EC 7.5.2.7]
* rbsD (HF650_24115): D-ribose pyranase [K06726; EC 5.4.99.62]
* HF650_14120: arabinose ABC transporter substrate-binding protein [K10537]
* araH (HF650_14110): L-arabinose ABC transporter permease AraH [K10538]
* HF650_14115: L-arabinose ABC transporter ATP-binding protein AraG [K10539; EC 7.5.2.12]
* HF650_02915: ABC transporter substrate-binding protein [K23508]
* HF650_02925: ABC transporter permease [K23509]
* yjfF (HF650_02930): sugar ABC transporter permease YjfF [K23509]
* HF650_02920: sugar ABC transporter ATP-binding protein [K10820; EC 7.5.2.9]
* mglB (HF650_15755): galactose/glucose ABC transporter substrate-binding protein MglB [K10540]
* mglC (HF650_15745): galactose/methyl galactoside ABC transporter permease MglC [K10541]
* mglA (HF650_15750): galactose/methyl galactoside ABC transporter ATP-binding protein MglA [K10542; EC 7.5.2.11]
* xylF (HF650_00820): D-xylose ABC transporter substrate-binding protein [K10543]
* HF650_00810: sugar ABC transporter permease [K10544]
* HF650_00815: xylose ABC transporter ATP-binding protein [K10545; EC 7.5.2.10]
* rhaS (HF650_23880): rhamnose ABC transporter substrate-binding protein [K10559]
* HF650_23890: ABC transporter permease [K10560]
* HF650_23895: ABC transporter permease [K10561]
* HF650_23885: sugar ABC transporter ATP-binding protein [K10562; EC 7.5.2.-]
* HF650_03440: ABC transporter substrate-binding protein [K05813]
* ugpB (HF650_22225): sn-glycerol-3-phosphate ABC transporter substrate-binding protein UgpB [K05813]
* HF650_03460: sugar ABC transporter permease [K05814]
* ugpA (HF650_22220): sn-glycerol-3-phosphate ABC transporter permease UgpA [K05814]
* HF650_03455: carbohydrate ABC transporter permease [K05815]
* ugpE (HF650_22215): sn-glycerol-3-phosphate ABC transporter permease UgpE [K05815]
* HF650_03445: ABC transporter ATP-binding protein [K05816; EC 7.6.2.10]
* HF650_22210: sn-glycerol-3-phosphate import ATP-binding protein UgpC [K05816; EC 7.6.2.10]
* pstS (HF650_24235): phosphate ABC transporter substrate-binding protein PstS [K02040]
* pstC (HF650_24240): phosphate ABC transporter permease PstC [K02037]
* pstA (HF650_24245): phosphate ABC transporter permease PstA [K02038]
* pstB (HF650_24250): phosphate ABC transporter ATP-binding protein PstB [K02036; EC 7.3.2.1]
* argT (HF650_16300): lysine/arginine/ornithine ABC transporter substrate-binding protein ArgT [K10013]
* HF650_16280: ABC transporter permease [K10015]
* hisQ (HF650_16285): histidine ABC transporter permease HisQ [K10016]
* hisP (HF650_16275): histidine ABC transporter ATP-binding protein HisP [K10017; EC 7.4.2.1]
* hisJ (HF650_16290): histidine ABC transporter substrate-binding protein HisJ [K10014]
* glnH (HF650_07755): glutamine ABC transporter substrate-binding protein GlnH [K10036]
* glnP (HF650_07750): glutamine ABC transporter permease GlnP [K10037]
* glnQ (HF650_07745): glutamine ABC transporter ATP-binding protein GlnQ [K10038; EC 7.4.2.1]
* artJ (HF650_08325): arginine ABC transporter substrate-binding protein [K09996]
* artJ (HF650_08340): arginine ABC transporter substrate-binding protein [K09997]
* artM (HF650_08330): arginine ABC transporter permease ArtM [K09998]
* artQ (HF650_08335): arginine ABC transporter permease ArtQ [K09999]
* artP (HF650_08345): arginine ABC transporter ATP-binding protein ArtP [K10000; EC 7.4.2.1]
* HF650_07080: amino acid ABC transporter substrate-binding protein [K10001]
* gltK (HF650_07070): glutamate/aspartate ABC transporter permease GltK [K10002]
* gltJ (HF650_07075): glutamate/aspartate ABC transporter permease GltJ [K10003]
* HF650_07065: amino acid ABC transporter ATP-binding protein [K10004; EC 7.4.2.1]
* HF650_21525: amino acid ABC transporter substrate-binding protein [K09969]
* HF650_21530: amino acid ABC transporter permease [K09970]
* HF650_21535: amino acid ABC transporter permease [K09971]
* HF650_21540: amino acid ABC transporter ATP-binding protein [K09972; EC 7.4.2.1]
* tcyJ (HF650_14235): cystine ABC transporter substrate-binding protein [K02424]
* tcyL (HF650_14225): cystine ABC transporter permease [K10009]
* yecC (HF650_14220): L-cystine ABC transporter ATP-binding protein YecC [K10010; EC 7.4.2.1]
* HF650_22260: branched-chain amino acid ABC transporter substrate-binding protein [K01999]
* livH (HF650_22250): high-affinity branched-chain amino acid ABC transporter permease LivH [K01997]
* HF650_22245: high-affinity branched-chain amino acid ABC transporter permease LivM [K01998]
* livG (HF650_22240): high-affinity branched-chain amino acid ABC transporter ATP-binding protein LivG [K01995]
* livF (HF650_22235): high-affinity branched-chain amino acid ABC transporter ATP-binding protein LivF [K01996]
* HF650_04725: MetQ/NlpA family lipoprotein [K02073]
* HF650_06115: metal ABC transporter substrate-binding protein [K02073]
* HF650_19625: methionine ABC transporter substrate-binding protein [K02073]
* metI (HF650_04730): methionine ABC transporter permease MetI [K02072]
* HF650_06125: ABC transporter permease [K02072]
* HF650_19630: ABC transporter permease [K02072]
* metN (HF650_04735): methionine ABC transporter ATP-binding protein MetN [K02071]
* sfbB (HF650_06120): virulence-associated ABC transporter ATP-binding protein SfbB [K02071]
* HF650_19635: ATP-binding cassette domain-containing protein [K02071]
* HF650_07575: ATP-binding cassette domain-containing protein [K11963]
* HF650_08810: oligopeptide ABC transporter substrate-binding protein OppA [K15580]
* HF650_12030: peptide ABC transporter substrate-binding protein [K15580]
* oppA (HF650_12340): oligopeptide ABC transporter substrate-binding protein OppA [K15580]
* oppB (HF650_12335): oligopeptide ABC transporter permease OppB [K15581]
* oppC (HF650_12330): oligopeptide ABC transporter permease OppC [K15582]
* HF650_12325: ABC transporter ATP-binding protein [K15583]
* oppF (HF650_12320): murein tripeptide/oligopeptide ABC transporter ATP binding protein OppF [K10823]
* HF650_01000: ABC transporter substrate-binding protein [K12368]
* HF650_11660: ABC transporter substrate-binding protein [K12368]
* HF650_11800: ABC transporter substrate-binding protein [K12368]
* dppB (HF650_01005): dipeptide ABC transporter permease DppB [K12369]
* dppC (HF650_01010): dipeptide ABC transporter permease DppC [K12370]
* dppD (HF650_01015): dipeptide ABC transporter ATP-binding protein [K12371]
* dppF (HF650_01020): dipeptide ABC transporter ATP binding subunit DppF [K12372]
* sapA (HF650_12090): peptide ABC transporter substrate-binding protein SapA [K19226]
* sapB (HF650_12095): peptide ABC transporter permease SapB [K19227]
* sapC (HF650_12100): peptide ABC transporter permease SapC [K19228]
* sapD (HF650_12105): peptide ABC transporter ATP-binding protein SapD [K19229]
* sapF (HF650_12110): peptide ABC transporter ATP-binding protein SapF [K19230]
* nikA (HF650_22380): nickel ABC transporter, nickel/metallophore periplasmic binding protein [K15584]
* nikB (HF650_22385): nickel ABC transporter permease subunit NikB [K15585]
* nikC (HF650_22390): nickel ABC transporter permease subunit NikC [K15586]
* nikD (HF650_22395): nickel import ATP-binding protein NikD [K15587; EC 7.2.2.11]
* nikE (HF650_22400): nickel import ATP-binding protein NikE [K10824; EC 7.2.2.11]
* gsiB (HF650_08075): glutathione ABC transporter substrate-binding protein GsiB [K13889]
* gsiC (HF650_08080): glutathione ABC transporter permease GsiC [K13890]
* gsiD (HF650_08085): glutathione ABC transporter permease GsiD [K13891]
* gsiA (HF650_08070): glutathione ABC transporter ATP-binding protein GsiA [K13892]
* HF650_15885: ABC transporter substrate-binding protein [K13893]
* yejB (HF650_15890): microcin C ABC transporter permease YejB [K13894]
* HF650_15895: ABC transporter permease subunit [K13895]
* yejF (HF650_15900): microcin C ABC transporter ATP-binding protein YejF [K13896]
* fepB (HF650_06660): Fe2+-enterobactin ABC transporter substrate-binding protein [K23185]
* fepD (HF650_06650): Fe(3+)-siderophore ABC transporter permease [K23186]
* fepG (HF650_06645): iron-enterobactin ABC transporter permease [K23187]
* fepC (HF650_06640): iron-enterobactin ABC transporter ATP-binding protein [K23188; EC 7.2.2.17, 7.2.2.-]
* fhuD (HF650_04510): Fe(3+)-hydroxamate ABC transporter substrate-binding protein FhuD [K23227]
* fhuD (HF650_07890): Fe(3+)-hydroxamate ABC transporter substrate-binding protein FhuD [K23227]
* fhuB (HF650_04515): Fe(3+)-hydroxamate ABC transporter permease FhuB [K23228]
* fhuB (HF650_07885): Fe(3+)-hydroxamate ABC transporter permease FhuB [K23228]
* fhuC (HF650_04505): Fe3+-hydroxamate ABC transporter ATP-binding protein FhuC [K10829; EC 7.2.2.16]
* HF650_07895: ATP-binding cassette domain-containing protein [K10829; EC 7.2.2.16]
* btuF (HF650_04540): vitamin B12 ABC transporter substrate-binding protein BtuF [K06858]
* btuC (HF650_10305): vitamin B12 ABC transporter permease BtuC [K06073]
* btuD (HF650_10315): vitamin B12 ABC transporter ATP-binding protein BtuD [K06074; EC 7.6.2.8]
* znuA (HF650_13895): zinc ABC transporter substrate-binding protein ZnuA [K09815]
* znuB (HF650_13905): zinc ABC transporter permease subunit ZnuB [K09816]
* znuC (HF650_13900): zinc ABC transporter ATP-binding protein ZnuC [K09817; EC 7.2.2.20]
* lolC (HF650_09495): lipoprotein-releasing ABC transporter permease subunit LolC [K09808]
* lolE (HF650_09505): lipoprotein-releasing ABC transporter permease subunit LolE [K09808]
* lolD (HF650_09500): lipoprotein-releasing ABC transporter ATP-binding protein LolD [K09810; EC 7.6.2.-]
* lptF (HF650_03115): LPS export ABC transporter permease LptF [K07091]
* lptG (HF650_03120): LPS export ABC transporter permease LptG [K11720]
* lptB (HF650_21260): LPS export ABC transporter ATP-binding protein [K06861; EC 7.5.2.5]
* ftsX (HF650_22275): cell division protein FtsX [K09811]
* ftsE (HF650_22280): cell division ATP-binding protein FtsE [K09812]
* msbA (HF650_08565): lipid A ABC transporter ATP-binding protein/permease MsbA [K11085; EC 7.5.2.6]
* HF650_05775: SmdA family multidrug ABC transporter permease/ATP-binding protein [K18889]
* HF650_05780: SmdB family multidrug efflux ABC transporter permease/ATP-binding protein [K18890]
* HF650_18200: type I secretion system permease/ATPase [K12541]
* cydC (HF650_08460): cysteine/glutathione ABC transporter ATP-binding protein/permease CydC [K16012]
* cydD (HF650_08465): cysteine/glutathione ABC transporter permease/ATP-binding protein CydD [K16013]
* macB (HF650_08425): macrolide ABC transporter ATP-binding protein/permease MacB [K05685; EC 7.6.2.-]
* HF650_15970: multidrug ABC transporter permease/ATP-binding protein [K06159]

Name of this pathway: ABC transporters - Kosakonia sp. SMBL-WEM22
KEGG pathway kob02010
Class: Environmental Information Processing > Membrane transport
